Heme synthesis in Acinetobacter sp RUH2624
Subsystem of AGORA2 Acinetobacter sp RUH2624, a genome-scale metabolic model of Acinetobacter sp RUH2624, version 2.01. It holds 9 reactions and 8 genes.

1. Ferrochelatase, Cytosol
   Fe2+ + Protoporphyrin => 2 H+ + Protoheme  (cytosol)
   Genes: HMPREF0014_RS23365
   MetaNetX MNXR70157

2. Heme O synthase, EC 2.5.1.-
   Farnesyl diphosphate + H2O + Protoheme => Heme O + Diphosphate  (cytosol)
   Genes: HMPREF0014_RS14595
   MetaNetX MNXR83103

3. glutamate-1-semialdehyde aminotransferase, EC 5.4.3.8
   L-Glutamate 1-semialdehyde <=> 5-Amino-4-oxopentanoate  (cytosol)
   Genes: HMPREF0014_RS16045
   MetaNetX MNXR2422

4. Porphobilinogen Synthase, EC 4.2.1.24
   2 5-Amino-4-oxopentanoate => 2 H2O + H+ + Porphobilinogen  (cytosol)
   Genes: HMPREF0014_RS07585
   Rhea 24067; KEGG R00036; MetaNetX MNXR103095

5. Hydroxymethylbilane Synthase, EC 2.5.1.61, 4.3.1.8
   H2O + 4 Porphobilinogen => Hydroxymethylbilane + 4 Ammonium  (cytosol)
   Genes: HMPREF0014_RS23960
   Rhea 13188; KEGG R00084; MetaNetX MNXR100658

6. Uroporphyrinogen-Iii Synthase, EC 4.2.1.75
   Hydroxymethylbilane => H2O + Uroporphyrinogen III  (cytosol)
   Genes: HMPREF0014_RS23955
   KEGG R03165; MetaNetX MNXR105139

7. Uroporphyrinogen Decarboxylase (Uroporphyrinogen Iii), EC 4.1.1.37
   4 H+ + Uroporphyrinogen III => 4 CO2 + Coproporphyrinogen III  (cytosol)
   Genes: HMPREF0014_RS15765
   KEGG R03197; MetaNetX MNXR105140

8. Coproporphyrinogen Oxidase (O2 Required), EC 1.3.3.3
   Coproporphyrinogen III + 2 H+ + O2 => 2 CO2 + 2 H2O + Protoporphyrinogen IX  (cytosol)
   Genes: HMPREF0014_RS19215
   Rhea 18260; KEGG R03220; MetaNetX MNXR96880

9. uroporphyrinogen decarboxylase (uroporphyrinogen I), EC 4.1.1.37
   UroporphyrinogenI + 4 H+ => 4 CO2 + Coproporphyrinogen I  (cytosol)
   Genes: HMPREF0014_RS15765
   MetaNetX MNXR5289

Genes: HMPREF0014_RS19215, HMPREF0014_RS23365, HMPREF0014_RS16045, HMPREF0014_RS14595, HMPREF0014_RS23960, HMPREF0014_RS07585, HMPREF0014_RS23955, HMPREF0014_RS15765